Gut microbiome atlas model msp_0278: Galactose metabolism
Organism: Erysipelotrichaceae bacterium 3 1 53 (metagenomic species pangenome msp_0278)
15 reactions.
The model file names no subsystems; reactions are grouped by the subsystem or pathway that their identifiers have in BiGG, VMH, KEGG or MetaCyc, so a group may be only a fragment of its pathway.

1. UDPglucose 4-epimerase (rxn00214), EC 5.1.3.2
   UDP-glucose <=> UDP-galactose  (cytosol)

2. UDPglucose:alpha-D-galactose-1-phosphate uridylyltransferase (rxn00701), EC 2.7.7.12
   UDP-glucose + D-Galactose 1-phosphate <=> UDP-galactose + Glucose-1-phosphate  (cytosol)

3. alpha-D-Glucoside glucohydrolase (rxn00575), EC 3.2.1.20, 3.2.1.26, 3.2.1.48
   H2O + Sucrose => D-Glucose + D-Fructose  (cytosol)

4. ATP:D-galactose 1-phosphotransferase (rxn00808), EC 2.7.1.6
   ATP + Galactose => ADP + D-Galactose 1-phosphate  (cytosol)

5. Protein-N(pai)-phosphohistidine:sugar N(pai)-phosphotransferase (rxn06677), EC 2.7.1.69
   H+ + LACT + Protein N-pros-phosphohistidine => Lactose-6-phosphate + Protein histidine  (cytosol)

6. Lactose 6-phosphate 6-phosphogalactohydrolase (rxn02332), EC 3.2.1.85
   H2O + Lactose-6-phosphate => beta-D-Glucose + 6-Phospho-D-galactose  (cytosol)

7. Protein-N(pai)-phosphohistidine:sugar N(pai)-phosphotransferase (rxn06934), EC 2.7.1.69
   H+ + Dulcose + Protein N-pros-phosphohistidine => Galactitol 1-phosphate + Protein histidine  (cytosol)

8. Protein-N(pai)-phosphohistidine:N-Acetyl-D-galactosamine (rxn11878), EC 2.7.1.69
   H+ + N-Acetyl-D-chondrosamine + Protein N-pros-phosphohistidine => N-Acetyl-D-galactosamine 6-phosphate + Protein histidine  (cytosol)

9. Protein-N(pai)-phosphohistidine:D-Galactosamine (rxn11879), EC 2.7.1.69
   H+ + D-Chondrosamine + Protein N-pros-phosphohistidine => D-Galactosamine 6-phosphate + Protein histidine  (cytosol)

10. rxn11877, EC 5.3.1.-
   H2O + D-Galactosamine 6-phosphate <=> NH3 + D-Tagatose 6-phosphate  (cytosol)

11. ATP:D-tagatose-6-phosphate 1-phosphotransferase (rxn02314), EC 2.7.1.11, 2.7.1.144, 2.7.1.145, 2.7.1.56
   ATP + D-Tagatose 6-phosphate => ADP + D-Tagatose 1,6-biphosphate  (cytosol)

12. D-Tagatose 1,6-bisphosphate triosephosphate lyase (rxn00787), EC 4.1.2.40
   D-Tagatose 1,6-biphosphate <=> Glycerone-phosphate + Glyceraldehyde3-phosphate  (cytosol)

13. ITP:D-Tagatose 6-phosphate 1-phosphotransferase (rxn02317), EC 2.7.1.11
   ITP + D-Tagatose 6-phosphate <=> IDP + D-Tagatose 1,6-biphosphate  (cytosol)

14. CTP:D-Tagatose 6-phosphate 1-phosphotransferase (rxn02315), EC 2.7.1.11
   CTP + D-Tagatose 6-phosphate => CDP + D-Tagatose 1,6-biphosphate  (cytosol)

15. UTP:D-Tagatose 6-phosphate 1-phosphotransferase (rxn02316), EC 2.7.1.11
   UTP + D-Tagatose 6-phosphate => UDP + D-Tagatose 1,6-biphosphate  (cytosol)